Isoleucine degradation in Homo sapiens
Subsystem of S1SBMLmodel (Benjamin-Reyes-S/MitoCore-curation-workflow), a genome-scale metabolic model of Homo sapiens. It holds 13 reactions and 13 genes.

reaction | equation | compartment | EC | gene rule | PMID
OIVD3m_GPRSPLIT_1: OIVD3m NAD+ + CoA + (S)-3-Methyl-2-oxopentanoicacid -> NADH + CO2 + (S)-2-Methylbutanoyl-CoA | NAD [mitochondrion] + CoA [mitochondrion] + (S)-3-Methyl-2-oxopentanoic acid [mitochondrion] + 2.58398e-06 Pseudo-metabolite of protein ENSG00000091140 [sMOMENT] + 2.58398e-06 Pseudo-metabolite of protein ENSG00000137992 [sMOMENT] + 0.000520121 prot_pool pseudometabolite for unmeasured proteins [autoPACMEN] → NADH [mitochondrion] + CO2 [mitochondrion] + 2-Methylbutanoyl-CoA [mitochondrion] + arm reaction metabolite for splitting of OIVD3m [sMOMENT] | several | 1.2.4.4, 2.3.1.168, 1.8.1.4, 1.2.1.25 | BCKDHB and DLD and DBT and BCKDHA | -
r0603_GPRSPLIT_1: r0603 (S)-2-Methylbutanoyl-CoA + Q --> 2-Methylbut-2-enoyl-CoA + QH2 | 2-Methylbutanoyl-CoA [mitochondrion] + Ubiquinone [mitochondrion] + 1.34192e-05 Pseudo-metabolite of protein ENSG00000122971 [sMOMENT] + 0.000594431 prot_pool pseudometabolite for unmeasured proteins [autoPACMEN] → 2-Methylbut-2-enoyl-CoA [mitochondrion] + Ubiquinol [mitochondrion] + arm reaction metabolite for splitting of r0603 [sMOMENT] | several | 1.3.8.1 | ACADS | -
ECOAH9m_GPRSPLIT_1: ECOAH9m 2-Methylbut-2-enoyl-CoA + H2O --> (2S,3S)-3-Hydroxy-2-methylbutanoyl-CoA | H2O [mitochondrion] + 2-Methylbut-2-enoyl-CoA [mitochondrion] + 1.54321e-06 Pseudo-metabolite of protein ENSG00000127884 [sMOMENT] + 4.84367e-05 prot_pool pseudometabolite for unmeasured proteins [autoPACMEN] → (2S,3S)-3-Hydroxy-2-methylbutanoyl-CoA [mitochondrion] | several | 4.2.1.17, 4.2.1.150 | ECHS1 | -
HACD9m_GPRSPLIT_1_TG_forward: HACD9m (2S,3S)-3-Hydroxy-2-methylbutanoyl-CoA + NAD+ --> 2-Methylacetoacetyl-CoA + NADH + H+ | NAD [mitochondrion] + (2S,3S)-3-Hydroxy-2-methylbutanoyl-CoA [mitochondrion] + 1.79211e-06 Pseudo-metabolite of protein ENSG00000138796 [sMOMENT] + 6.14588e-05 prot_pool pseudometabolite for unmeasured proteins [autoPACMEN] → H [mitochondrion] + NADH [mitochondrion] + 2-Methylacetoacetyl-CoA [mitochondrion] + arm reaction metabolite for splitting of HACD9m forward [sMOMENT] | several | 1.1.1.35, 1.1.1.178 | HADH | -
ACACT10m_GPRSPLIT_1: ACACT10m CoA + 2-Methylacetoacetyl-CoA --> Propanoyl-CoA + Acetyl-CoA | CoA [mitochondrion] + 2-Methylacetoacetyl-CoA [mitochondrion] + 3.85802e-05 Pseudo-metabolite of protein ENSG00000167315 [sMOMENT] + 0.00161744 prot_pool pseudometabolite for unmeasured proteins [autoPACMEN] → Acetyl-CoA [mitochondrion] + Propanoyl-CoA [mitochondrion] + arm reaction metabolite for splitting of ACACT10m [sMOMENT] | several | 2.3.1.16, 2.3.1.9 | ACAA2 | -
ACACT10m_GPRSPLIT_2: ACACT10m CoA + 2-Methylacetoacetyl-CoA --> Propanoyl-CoA + Acetyl-CoA | CoA [mitochondrion] + 2-Methylacetoacetyl-CoA [mitochondrion] + 3.85802e-05 Pseudo-metabolite of protein ENSG00000084754 [sMOMENT] + 3.85802e-05 Pseudo-metabolite of protein ENSG00000138029 [sMOMENT] + 3.85802e-05 Pseudo-metabolite of protein ENSG00000167315 [sMOMENT] + 0.00679853 prot_pool pseudometabolite for unmeasured proteins [autoPACMEN] → Acetyl-CoA [mitochondrion] + Propanoyl-CoA [mitochondrion] + arm reaction metabolite for splitting of ACACT10m [sMOMENT] | several | 2.3.1.16, 2.3.1.9 | HADHA and HADHB and ACAA2 | -
HACD9m_GPRSPLIT_1_TG_reverse: HACD9m (2S,3S)-3-Hydroxy-2-methylbutanoyl-CoA + NAD+ --> 2-Methylacetoacetyl-CoA + NADH + H+ | H [mitochondrion] + NADH [mitochondrion] + 2-Methylacetoacetyl-CoA [mitochondrion] + 1.79211e-06 Pseudo-metabolite of protein ENSG00000138796 [sMOMENT] + 6.14588e-05 prot_pool pseudometabolite for unmeasured proteins [autoPACMEN] → NAD [mitochondrion] + (2S,3S)-3-Hydroxy-2-methylbutanoyl-CoA [mitochondrion] + arm reaction metabolite for splitting of HACD9m [sMOMENT] | several | 1.1.1.35, 1.1.1.178 | HADH | -
HACD9m_GPRSPLIT_2_TG_forward: HACD9m (2S,3S)-3-Hydroxy-2-methylbutanoyl-CoA + NAD+ --> 2-Methylacetoacetyl-CoA + NADH + H+ | NAD [mitochondrion] + (2S,3S)-3-Hydroxy-2-methylbutanoyl-CoA [mitochondrion] + 1.79211e-06 Pseudo-metabolite of protein ENSG00000072506 [sMOMENT] + 4.82491e-05 prot_pool pseudometabolite for unmeasured proteins [autoPACMEN] → H [mitochondrion] + NADH [mitochondrion] + 2-Methylacetoacetyl-CoA [mitochondrion] + arm reaction metabolite for splitting of HACD9m forward [sMOMENT] | several | 1.1.1.35, 1.1.1.178 | HSD17B10 | -
HACD9m_GPRSPLIT_2_TG_reverse: HACD9m (2S,3S)-3-Hydroxy-2-methylbutanoyl-CoA + NAD+ --> 2-Methylacetoacetyl-CoA + NADH + H+ | H [mitochondrion] + NADH [mitochondrion] + 2-Methylacetoacetyl-CoA [mitochondrion] + 1.79211e-06 Pseudo-metabolite of protein ENSG00000072506 [sMOMENT] + 4.82491e-05 prot_pool pseudometabolite for unmeasured proteins [autoPACMEN] → NAD [mitochondrion] + (2S,3S)-3-Hydroxy-2-methylbutanoyl-CoA [mitochondrion] + arm reaction metabolite for splitting of HACD9m [sMOMENT] | several | 1.1.1.35, 1.1.1.178 | HSD17B10 | -
r0603_GPRSPLIT_2: r0603 (S)-2-Methylbutanoyl-CoA + Q --> 2-Methylbut-2-enoyl-CoA + QH2 | 2-Methylbutanoyl-CoA [mitochondrion] + Ubiquinone [mitochondrion] + 1.34192e-05 Pseudo-metabolite of protein ENSG00000196177 [sMOMENT] + 0.000637211 prot_pool pseudometabolite for unmeasured proteins [autoPACMEN] → 2-Methylbut-2-enoyl-CoA [mitochondrion] + Ubiquinol [mitochondrion] + arm reaction metabolite for splitting of r0603 [sMOMENT] | several | 1.3.8.1 | ACADSB | -
OIVD3m_GPRSPLIT_2: OIVD3m NAD+ + CoA + (S)-3-Methyl-2-oxopentanoicacid -> NADH + CO2 + (S)-2-Methylbutanoyl-CoA | NAD [mitochondrion] + CoA [mitochondrion] + (S)-3-Methyl-2-oxopentanoic acid [mitochondrion] + 2.58398e-06 Pseudo-metabolite of protein ENSG00000137992 [sMOMENT] + 0.000138287 prot_pool pseudometabolite for unmeasured proteins [autoPACMEN] → NADH [mitochondrion] + CO2 [mitochondrion] + 2-Methylbutanoyl-CoA [mitochondrion] + arm reaction metabolite for splitting of OIVD3m [sMOMENT] | several | 1.2.4.4, 2.3.1.168, 1.8.1.4, 1.2.1.25 | DBT | -
ILETAm_GPRSPLIT_1_TG_forward: ILETAm L-Isoleucine + 2-Oxoglutarate --> (S)-3-Methyl-2-oxopentanoicacid + L-Glutamate | 2-Oxoglutarate [mitochondrion] + L-Isoleucine [mitochondrion] + 3.24696e-05 Pseudo-metabolite of protein ENSG00000105552 [sMOMENT] + 0.00143802 prot_pool pseudometabolite for unmeasured proteins [autoPACMEN] → L-Glutamate [mitochondrion] + (S)-3-Methyl-2-oxopentanoic acid [mitochondrion] | several | 2.6.1.42 | BCAT2 | -
ILETAm_GPRSPLIT_1_TG_reverse: ILETAm L-Isoleucine + 2-Oxoglutarate --> (S)-3-Methyl-2-oxopentanoicacid + L-Glutamate | L-Glutamate [mitochondrion] + (S)-3-Methyl-2-oxopentanoic acid [mitochondrion] + 3.24696e-05 Pseudo-metabolite of protein ENSG00000105552 [sMOMENT] + 0.00143802 prot_pool pseudometabolite for unmeasured proteins [autoPACMEN] → 2-Oxoglutarate [mitochondrion] + L-Isoleucine [mitochondrion] | several | 2.6.1.42 | BCAT2 | -

Genes: BCKDHB, DLD, DBT, BCKDHA, ACADS, ACADSB, ECHS1, ACAA2, HADHA, HADHB, BCAT2, HADH, HSD17B10